Toll-like receptor signaling pathway - Canis lupus dingo (dingo)
KEGG pathway clud04620
Organism: Canis lupus dingo (dingo) (Eukaryotes > Animals > Mammals > Carnivora)
Projected from a reference pathway through KEGG orthologs, so not all of it need apply to this organism.
Class: Organismal Systems > Immune system

Specific families of pattern recognition receptors are responsible for detecting microbial pathogens and generating innate immune responses. Toll-like receptors (TLRs) are membrane-bound receptors identified as homologs of Toll in Drosophila. Mammalian TLRs are expressed on innate immune cells, such as macrophages and dendritic cells, and respond to the membrane components of Gram-positive or Gram-negative bacteria. Pathogen recognition by TLRs provokes rapid activation of innate immunity by inducing production of proinflammatory cytokines and upregulation of costimulatory molecules. TLR signaling pathways are separated into two groups: a MyD88-dependent pathway that leads to the production of proinflammatory cytokines with quick activation of NF-{kappa}B and MAPK, and a MyD88-independent pathway associated with the induction of IFN-beta and IFN-inducible genes, and maturation of dendritic cells with slow activation of NF-{kappa}B and MAPK.

## Interactions and regulation (reference wiring, genes placed by orthology)
* TLR2 activates RAC1 and the complex of MYD88 + TOLLIP + TIRAP.
* RAC1 activates PIK3CD group (PIK3CD, PIK3CB, PIK3CA, PIK3R3, PIK3R1, PIK3R2).
* PIK3CD group indirectly activates AKT2/AKT3/AKT1.
* AKT2/AKT3/AKT1 indirectly activates NFKB1/RELA.
* NFKB1/RELA induces expression of TNF, IL1B, IL6, IL12A/IL12B, CXCL8, CCL5, 112655308 [CCL3]/112655370 [CCL3]/112655372 [CCL3] and CCL4.
* LY96 binds TLR4.
* TLR4 activates MYD88.
* MYD88 activates the complex of IRAK1 + IRAK4 and FADD.
* FADD activates CASP8.
* The complex of IRAK1 + IRAK4 activates TRAF6.
* TRAF6 activates MAP3K7 and IRF5.
* MAP3K7 activates IKBKB, MAP2K3/MAP2K6 and MAP2K4/MAP2K7 by phosphorylation.
* IKBKB phosphorylates NFKBIA.
* NFKBIA inhibits NFKB1/RELA.
* MAP2K4/MAP2K7 phosphorylates MAPK10/MAPK9/MAPK8.
* MAPK10/MAPK9/MAPK8 phosphorylates FOS/JUN.
* FOS/JUN induces expression of TNF, IL1B, IL6, IL12A/IL12B, CXCL8, CCL5, 112655308 [CCL3]/112655370 [CCL3]/112655372 [CCL3] and CCL4.
* MAP2K3/MAP2K6 phosphorylates MAPK14 group (MAPK14, MAPK13, MAPK11, MAPK12).
* MAPK14 group activates FOS/JUN.
* IRF5 induces expression of TNF, IL1B, IL6, IL12A/IL12B, CXCL8, CCL5, 112655308 [CCL3]/112655370 [CCL3]/112655372 [CCL3], 112650216 [IFNA] group (112650216 [IFNA], 112650218 [IFNA], 112650347 [IFNA], 112650391 [IFNA], 112650394 [IFNA], 112650424 [IFNA], 112650509 [IFNA], 112662614 [IFNA], 112662615 [IFNA], 112662616 [IFNA], 118350179 [IFNA], 118350181 [IFNA], 118350183 [IFNA], 118350222 [IFNA], 118350223 [IFNA], 118350228 [IFNA], 125756056 [IFNA], 125756057 [IFNA]) and IFNB1.
* IRF5 is linked to CCL4 (relation type not given).
* 112653490 [TLR6] binds TLR2.
* CD14 activates TLR4.
* The complex of MYD88 + TIRAP activates TRAF6.
* TAB1 binds TAB2 and MAP3K7.
* The complex of IKBKB + CHUK + IKBKG activates NFKB1.
* TLR5 activates MYD88.
* RIPK1 inhibits TRAF6.
* MAP3K8 inhibits NFKB1.
* MAP3K8 phosphorylates MAP2K1/MAP2K2.
* MAP2K1/MAP2K2 phosphorylates MAPK3/MAPK1/112669083 [ERK].
* MAPK3/MAPK1/112669083 [ERK] activates FOS/JUN.
* TLR9 activates MYD88.
* MYD88 activates IRAK1.
* TLR3 activates TICAM1.
* TICAM1 activates TRAF3 and the complex of TRAF6 + RIPK1.
* The complex of TRAF6 + RIPK1 activates MAP3K7.
* TRAF3 activates the complex of TBK1 + IKBKE.
* The complex of TBK1 + IKBKE activates IRF7 and IRF3 by phosphorylation.
* IRF7 induces expression of 112650216 [IFNA] group and IFNB1.
* IRF3 induces expression of CD40, CD80, CD86, IFNB1, CXCL10 and CXCL11.
* TLR7/TLR8 binds MYD88.
* IRAK4 binds TRAF6.
* IRAK4 activates IRAK1 by phosphorylation.
* IRAK1 activates IRF7 by phosphorylation.
* TRAF6 activates IRF7 by phosphorylation.
* SPP1 activates IRF7.
* CHUK phosphorylates IRF7.
* 112650216 [IFNA] group activates IFNAR1/IFNAR2.
* IFNAR1/IFNAR2 activates JAK1 and TYK2.
* TYK2 activates the complex of IRF9 + STAT2 + STAT1.
* The complex of IRF9 + STAT2 + STAT1 induces expression of CXCL10 and CXCL11.
* JAK1 activates the complex of IRF9 + STAT2 + STAT1.
* IFNB1 activates IFNAR1/IFNAR2.

## Genes
* MAPK3 (112640050): mitogen-activated protein kinase 3 isoform X1 [K04371; EC 2.7.11.24]
* TNF (112641287): tumor necrosis factor [K03156]
* MAPK14 (112641479): mitogen-activated protein kinase 14 isoform X1 [K04441; EC 2.7.11.24]
* MAPK13 (112641481): mitogen-activated protein kinase 13 [K04441; EC 2.7.11.24]
* PIK3R3 (112642563): phosphatidylinositol 3-kinase regulatory subunit gamma isoform X1 [K02649]
* TLR5 (112642928): toll-like receptor 5 isoform X2 [K10168]
* IKBKE (112643194): inhibitor of nuclear factor kappa-B kinase subunit epsilon isoform X3 [K07211; EC 2.7.11.10]
* TAB2 (112644286): TGF-beta-activated kinase 1 and MAP3K7-binding protein 2 isoform X2 [K04404]
* CXCL11 (112644385): LOW QUALITY PROTEIN: C-X-C motif chemokine 11 [K12672]
* NFKB1 (112644595): nuclear factor NF-kappa-B p105 subunit isoform X3 [K02580]
* IRF3 (112645138): interferon regulatory factor 3 isoform X1 [K05411]
* AKT2 (112645463): RAC-beta serine/threonine-protein kinase isoform X1 [K04456; EC 2.7.11.1]
* SPP1 (112645608): osteopontin isoform X1 [K06250]
* IL12A (112645861): interleukin-12 subunit alpha isoform X1 [K05406]
* MAPK10 (112645941): mitogen-activated protein kinase 10 isoform X1 [K04440; EC 2.7.11.24]
* RAC1 (112646333): ras-related C3 botulinum toxin substrate 1 isoform X2 [K04392]
* PIK3CD (112646871): phosphatidylinositol 4,5-bisphosphate 3-kinase catalytic subunit delta isoform isoform X5 [K00922; EC 2.7.1.153]
* CXCL10 (112647088): C-X-C motif chemokine 10 [K12671]
* JUN (112647115): transcription factor Jun [K04448]
* JAK1 (112647170): tyrosine-protein kinase JAK1 [K11217; EC 2.7.10.2]
* MAP2K3 (112647216): dual specificity mitogen-activated protein kinase kinase 3 [K04432; EC 2.7.12.2]
* MAP2K4 (112647348): dual specificity mitogen-activated protein kinase kinase 4 isoform X1 [K04430; EC 2.7.12.2]
* AKT3 (112648737): RAC-gamma serine/threonine-protein kinase isoform X1 [K04456; EC 2.7.11.1]
* TLR4 (112650004): toll-like receptor 4 isoform X1 [K10160]
* IFNB1 (112650215): interferon beta [K05415]
* 112650216: interferon alpha [K05414]
* 112650218: interferon alpha [K05414]
* 112650347: interferon alpha [K05414]
* 112650391: interferon alpha [K05414]
* 112650394: interferon alpha [K05414]
* 112650424: interferon alpha [K05414]
* 112650509: interferon alpha [K05414]
* IL12B (112651834): interleukin-12 subunit beta [K05425]
* CXCL8 (112652282): interleukin-8 [K10030]
* MAP2K6 (112652877): dual specificity mitogen-activated protein kinase kinase 6 isoform X1 [K04433; EC 2.7.12.2]
* TLR7 (112652898): toll-like receptor 7 isoform X1 [K05404]
* TLR8 (112652913): toll-like receptor 8 [K10170]
* 112653490: toll-like receptor 6 [K10169]
* TLR2 (112654591): toll-like receptor 2 isoform X2 [K10159]
* CCL5 (112655299): C-C motif chemokine 5 [K12499]
* 112655308: C-C motif chemokine 3 [K05408]
* 112655370: C-C motif chemokine 3 [K05408]
* 112655372: C-C motif chemokine 3 [K05408]
* CCL4 (112655373): C-C motif chemokine 4 [K12964]
* IKBKB (112656000): inhibitor of nuclear factor kappa-B kinase subunit beta isoform X2 [K07209; EC 2.7.11.10]
* STAT1 (112656324): signal transducer and activator of transcription 1-alpha/beta [K11220]
* CASP8 (112656364): caspase-8 isoform X1 [K04398; EC 3.4.22.61]
* TRAF3 (112656934): TNF receptor-associated factor 3 isoform X1 [K03174]
* IRF9 (112657153): LOW QUALITY PROTEIN: interferon regulatory factor 9 [K04693]
* NFKBIA (112657364): NF-kappa-B inhibitor alpha [K04734]
* FOS (112657374): protein c-Fos [K04379]
* AKT1 (112658031): RAC-alpha serine/threonine-protein kinase [K04456; EC 2.7.11.1]
* MAP3K7 (112658720): mitogen-activated protein kinase kinase kinase 7 isoform X1 [K04427; EC 2.7.11.25]
* CD14 (112658985): monocyte differentiation antigen CD14 [K04391]
* RELA (112659193): transcription factor p65 isoform X1 [K04735]
* RIPK1 (112659329): receptor-interacting serine/threonine-protein kinase 1 [K02861; EC 2.7.11.1]
* MAPK9 (112659577): mitogen-activated protein kinase 9 isoform X1 [K04440; EC 2.7.11.24]
* PIK3R1 (112660199): phosphatidylinositol 3-kinase regulatory subunit alpha isoform X1 [K02649]
* PIK3CB (112661215): phosphatidylinositol 4,5-bisphosphate 3-kinase catalytic subunit beta isoform [K00922; EC 2.7.1.153]
* IFNAR1 (112661621): interferon alpha/beta receptor 1 isoform X1 [K05130]
* IFNAR2 (112661687): interferon alpha/beta receptor 2 isoform X1 [K05131]
* 112662614: interferon alpha [K05414]
* 112662615: interferon alpha [K05414]
* 112662616: interferon alpha [K05414]
* PIK3CA (112662621): phosphatidylinositol 4,5-bisphosphate 3-kinase catalytic subunit alpha isoform [K00922; EC 2.7.1.153]
* FADD (112663192): FAS-associated death domain protein isoform X1 [K02373]
* TOLLIP (112663244): toll-interacting protein [K05402]
* TRAF6 (112663495): TNF receptor-associated factor 6 [K03175; EC 2.3.2.27]
* IRF7 (112663568): interferon regulatory factor 7 isoform X1 [K09447]
* CTSK (112663999): cathepsin K isoform X1 [K01371; EC 3.4.22.38]
* IL1B (112664386): interleukin-1 beta [K04519]
* MAPK11 (112665560): mitogen-activated protein kinase 11 isoform X3 [K04441; EC 2.7.11.24]
* MAPK12 (112665622): mitogen-activated protein kinase 12 isoform X2 [K04441; EC 2.7.11.24]
* TLR9 (112665875): LOW QUALITY PROTEIN: toll-like receptor 9 [K10161]
* MAP2K2 (112666294): dual specificity mitogen-activated protein kinase kinase 2 isoform X1 [K04369; EC 2.7.12.2]
* TICAM1 (112666319): TIR domain-containing adapter molecule 1 [K05842]
* MAP2K7 (112666418): dual specificity mitogen-activated protein kinase kinase 7 isoform X1 [K04431; EC 2.7.12.2]
* TYK2 (112666499): non-receptor tyrosine-protein kinase TYK2 isoform X1 [K11219; EC 2.7.10.2]
* PIK3R2 (112666735): phosphatidylinositol 3-kinase regulatory subunit beta [K02649]
* TAB1 (112667628): TGF-beta-activated kinase 1 and MAP3K7-binding protein 1 isoform X2 [K04403]
* IKBKG (112668352): NF-kappa-B essential modulator isoform X6 [K07210]
* IRAK1 (112668372): LOW QUALITY PROTEIN: interleukin-1 receptor-associated kinase 1 [K04730; EC 2.7.11.1]
* MYD88 (112668882): myeloid differentiation primary response protein MyD88 [K04729]
* 112669083: mitogen-activated protein kinase 3-like [K04371; EC 2.7.11.24]
* MAP3K8 (112670385): mitogen-activated protein kinase kinase kinase 8 [K04415; EC 2.7.11.25]
* IL6 (112670562): interleukin-6 [K05405]
* TIRAP (112671091): toll-interleukin 1 receptor (TIR) domain-containing adaptor protein [K05403]
* MAPK8 (112671968): mitogen-activated protein kinase 8 isoform X3 [K04440; EC 2.7.11.24]
* CHUK (112672189): inhibitor of nuclear factor kappa-B kinase subunit alpha isoform X1 [K04467; EC 2.7.11.10]
* LBP (112673935): lipopolysaccharide-binding protein [K05399]
* CD40 (112674058): tumor necrosis factor receptor superfamily member 5 isoform X1 [K03160]
* IRF5 (112675069): interferon regulatory factor 5 isoform X1 [K09446]
* TLR3 (112675199): toll-like receptor 3 [K05401]
* MAP2K1 (112675721): dual specificity mitogen-activated protein kinase kinase 1 [K04368; EC 2.7.12.2]
* MAPK1 (112677029): mitogen-activated protein kinase 1 [K04371; EC 2.7.11.24]
* CD86 (112677363): T-lymphocyte activation antigen CD86 isoform X3 [K05413]
* CD80 (112677731): T-lymphocyte activation antigen CD80 isoform X1 [K05412]
* TBK1 (112677914): serine/threonine-protein kinase TBK1 isoform X2 [K05410; EC 2.7.11.10]
* STAT2 (112678012): signal transducer and activator of transcription 2 isoform X1 [K11221]
* IRAK4 (112678201): interleukin-1 receptor-associated kinase 4 isoform X1 [K04733; EC 2.7.11.1]
* LY96 (112678621): lymphocyte antigen 96 isoform X1 [K05400]
* 118350179: interferon alpha [K05414]
* 118350181: interferon alpha [K05414]
* 118350183: interferon alpha [K05414]
* 118350222: interferon alpha [K05414]
* 118350223: interferon alpha [K05414]
* 118350228: interferon alpha [K05414]
* 125756056: interferon alpha [K05414]
* 125756057: interferon alpha [K05414]

## Related pathways
* MAPK signaling pathway; Cytokine-cytokine receptor interaction; NF-kappa B signaling pathway; Ubiquitin mediated proteolysis; PI3K-Akt signaling pathway; Apoptosis; Complement and coagulation cascades; JAK-STAT signaling pathway
